Indole alkaloid biosynthesis in Nitrobacter winogradskyi (strain Nb-255 / ATCC 25391)
Subsystem of Path2Models BMID000000141943, a genome-scale metabolic model of Nitrobacter winogradskyi (strain Nb-255 / ATCC 25391). It holds 1 reaction and 2 genes.
The model assigns no subsystems; reactions are grouped by the KEGG pathway of their KEGG reaction, so a group may be only a fragment of its pathway. Arrows are two-way because the pipeline did not curate directions.

1. L-Tryptophan decarboxy-lyase, EC 4.1.1.28
   H(+) + L-tryptophan zwitterion <-> CO(2) + tryptaminium  (intracellular)
   Genes: Nwi_1102 or MetaCyc_GJEG_1124_MONOMER
   KEGG R00685